A KEGG organism pathway
Organism: Ralstonia solanacearum CMR15 (Prokaryotes > Bacteria > Betaproteobacteria > Ralstonia)
Derived from the reference map by orthology, which does not show that the pathway is active here.

Reaction sequence 1 (genes listed for only part of it)
1. L-Glutamate => 4-Aminobutanoate. Reaction R00261. No gene is listed for this step.
2. 4-Aminobutanoate <=> Succinate semialdehyde. 4-Aminobutanoate + 2-Oxoglutarate <=> Succinate semialdehyde + L-Glutamate (R01648, EC 2.6.1.19). Catalysed by 4-aminobutyrate aminotransferase: puuE (CMR15_30880).
3. Succinate semialdehyde => Succinate. Succinate semialdehyde + NAD+ + H2O <=> Succinate + NADH + H+ (R00713, EC 1.2.1.16). Catalysed by succinate-semialdehyde dehydrogenase / glutarate-semialdehyde dehydrogenase: gabD (CMR15_30881), gabD (CMR15_mp20117), gabD (CMR15_mp30255). Alternatively: Succinate semialdehyde + NADP+ + H2O <=> Succinate + NADPH + H+ (R00714, EC 1.2.1.16, 1.2.1.79). Catalysed by succinate-semialdehyde dehydrogenase / glutarate-semialdehyde dehydrogenase: gabD.

Further reactions
  L-Glutamate <=> Ammonia + 2-Oxoglutarate. L-Glutamate + NAD+ + H2O <=> 2-Oxoglutarate + Ammonia + NADH + H+ (R00243, EC 1.4.1.3). Catalysed by glutamate dehydrogenase (NAD(P)+): gdhA (CMR15_30426).
  L-Glutamate <=> Ammonia + 2-Oxoglutarate. L-Glutamate + NADP+ + H2O <=> 2-Oxoglutarate + Ammonia + NADPH + H+ (R00248, EC 1.4.1.13, 1.4.1.3). Catalysed by glutamate dehydrogenase (NAD(P)+): gdhA; glutamate synthase (NADPH) large chain: gltB (CMR15_10430); glutamate synthase (NADPH) small chain: gltD (CMR15_10431).
  L-Glutamine + 2-Oxoglutarate => L-Glutamate. 2 L-Glutamate + NADP+ <=> L-Glutamine + 2-Oxoglutarate + NADPH + H+ (R00114, EC 1.4.1.13). Catalysed by glutamate synthase (NADPH) large chain: gltB; glutamate synthase (NADPH) small chain: gltD.
  L-Glutamate => L-Glutamine. ATP + L-Glutamate + Ammonia <=> ADP + Orthophosphate + L-Glutamine (R00253, EC 6.3.1.2). Catalysed by glutamine synthetase: glnA (CMR15_mp10870).
  L-Glutamine => Ammonia + L-Glutamate. L-Glutamine + H2O <=> L-Glutamate + Ammonia (R00256, EC 3.5.1.2, 6.3.5.5). Catalysed by glutaminase: glsA (CMR15_mp20252); carbamoyl-phosphate synthase large subunit: carB (CMR15_11475); carbamoyl-phosphate synthase small subunit: carA (CMR15_11473).
  L-Glutamine => Carbamoyl phosphate. 2 ATP + L-Glutamine + HCO3- + H2O <=> 2 ADP + Orthophosphate + L-Glutamate + Carbamoyl phosphate (R00575, EC 6.3.5.5). Catalysed by carbamoyl-phosphate synthase large subunit: carB; carbamoyl-phosphate synthase small subunit: carA.
  L-Glutamine => D-Glucosamine 6-phosphate. L-Glutamine + D-Fructose 6-phosphate <=> L-Glutamate + D-Glucosamine 6-phosphate (R00768, EC 2.6.1.16). Catalysed by glutamine---fructose-6-phosphate transaminase (isomerizing): glmS (CMR15_30740).
  L-Glutamine => 5-Phosphoribosylamine. 5-Phosphoribosylamine + Diphosphate + L-Glutamate <=> L-Glutamine + 5-Phospho-alpha-D-ribose 1-diphosphate + H2O (R01072, EC 2.4.2.14). Catalysed by amidophosphoribosyltransferase: purF (CMR15_11399).
  (S)-1-Pyrroline-5-carboxylate <=> L-Glutamate. (S)-1-Pyrroline-5-carboxylate + NAD+ + 2 H2O <=> L-Glutamate + NADH + H+ (R00707, EC 1.2.1.88). Catalysed by RHH-type transcriptional regulator, proline utilization regulon repressor / proline dehydrogenase / delta 1-pyrroline-5-carboxylate dehydrogenase: putA (CMR15_10165).
  (S)-1-Pyrroline-5-carboxylate <=> L-Glutamate. (S)-1-Pyrroline-5-carboxylate + NADP+ + 2 H2O <=> L-Glutamate + NADPH + H+ (R00708, EC 1.2.1.88). Catalysed by RHH-type transcriptional regulator, proline utilization regulon repressor / proline dehydrogenase / delta 1-pyrroline-5-carboxylate dehydrogenase: putA.
  L-Alanine <=> Pyruvate. L-Alanine + 2-Oxoglutarate <=> Pyruvate + L-Glutamate (R00258, EC 2.6.1.2). Catalysed by alanine-synthesizing transaminase: CMR15_20537.
  L-Aspartate <=> Oxaloacetate. L-Aspartate + 2-Oxoglutarate <=> Oxaloacetate + L-Glutamate (R00355, EC 2.6.1.1). Catalysed by aspartate aminotransferase: aatA2 (CMR15_mp20024), aatA (CMR15_mp20337).
  L-Aspartate => Oxaloacetate. L-Aspartate + H2O + Oxygen <=> Oxaloacetate + Ammonia + Hydrogen peroxide (R00357, EC 1.4.3.16). Catalysed by L-aspartate oxidase: nadB (CMR15_10930), nadB (CMR15_mp20366).
  L-Asparagine => L-Aspartate. L-Asparagine + H2O <=> L-Aspartate + Ammonia (R00485, EC 3.5.1.1). Catalysed by L-asparaginase: ansB (CMR15_20514); L-asparaginase / beta-aspartyl-peptidase: iaaA (CMR15_20588).
  L-Aspartate => N6-(1,2-Dicarboxyethyl)-AMP. GTP + IMP + L-Aspartate <=> GDP + Orthophosphate + N6-(1,2-Dicarboxyethyl)-AMP (R01135, EC 6.3.4.4). Catalysed by adenylosuccinate synthase: purA (CMR15_20431).
  N6-(1,2-Dicarboxyethyl)-AMP => Fumarate. N6-(1,2-Dicarboxyethyl)-AMP <=> Fumarate + AMP (R01083, EC 4.3.2.2). Catalysed by adenylosuccinate lyase: purB (CMR15_10694).
  L-Aspartate => N-Carbamoyl-L-aspartate. Carbamoyl phosphate + L-Aspartate <=> Orthophosphate + N-Carbamoyl-L-aspartate (R01397, EC 2.1.3.2). Catalysed by aspartate carbamoyltransferase catalytic subunit: pyrB (CMR15_30242).
  L-Aspartate => N-(L-Arginino)succinate. ATP + L-Citrulline + L-Aspartate <=> AMP + Diphosphate + N-(L-Arginino)succinate (R01954, EC 6.3.4.5). Catalysed by argininosuccinate synthase: argG (CMR15_10807).
  N-(L-Arginino)succinate => Fumarate. N-(L-Arginino)succinate <=> Fumarate + L-Arginine (R01086, EC 4.3.2.1). Catalysed by argininosuccinate lyase: argH (CMR15_11013).

This pathway is Alanine, aspartate and glutamate metabolism - Ralstonia solanacearum CMR15.
KEGG pathway rsm00250
Class: Metabolism > Amino acid metabolism
